Ruminococcus gnavus ATCC 29149 (medlocklab/iterative_pfba): Lysine biosynthesis
Organism: Mediterraneibacter gnavus ATCC 29149
7 reactions and 6 genes.
The model file names no subsystems; reactions are grouped by the subsystem or pathway that their identifiers have in BiGG, VMH, KEGG or MetaCyc, so a group may be only a fragment of its pathway.

1. LL-2,6-Diaminoheptanedioate 2-epimerase (rxn01974_c), EC 5.1.1.7
   LL-2,6-Diaminopimelate <=> meso-2,6-Diaminopimelate  (cytosol)
   Genes: 411470__SBML_DOT)SBML_DOT__peg_._2851 or 411470__SBML_DOT)SBML_DOT__peg_._3191

2. meso-2,6-diaminoheptanedioate:NADP+ oxidoreductase (deaminating) (rxn01991_c), EC 1.4.1.16
   H2O + NADP + meso-2,6-Diaminopimelate <=> NADPH + NH3 + H+ + L-2-Amino-6-oxopimelate  (cytosol)
   Genes: 411470__SBML_DOT)SBML_DOT__peg_._1653

3. rxn03012 (rxn03012_c), EC 3.5.99.-
   L-2-Amino-6-oxopimelate => H2O + H+ + tetrahydrodipicolinate  (cytosol)

4. meso-2,6-diaminoheptanedioate carboxy-lyase (L-lysine-forming) (rxn00313_c), EC 4.1.1.20
   H+ + meso-2,6-Diaminopimelate => CO2 + L-Lysine  (cytosol)
   Genes: 411470__SBML_DOT)SBML_DOT__peg_._350

5. UDP-N-acetylmuramoyl-L-alanyl-D-glutamate:(L)-meso-2,6-diaminoheptanedioate gamma-ligase (ADP-forming) (rxn02011_c), EC 6.3.2.13
   meso-2,6-Diaminopimelate + ATP + UDP-N-acetylmuramoyl-L-alanyl-D-glutamate => H+ + ADP + Phosphate + UDP-N-acetylmuramoyl-L-alanyl-D-gamma-glutamyl-meso-2-6-diaminopimelate  (cytosol)

6. UDP-N-acetylmuramoyl-L-alanyl-D-glutamyl-meso-2,6-diaminoheptanedioate:D-alanyl-D-alanine ligase(ADP-forming) (rxn03164_c), EC 6.3.2.10, 6.3.2.15
   ATP + UDP-N-acetylmuramoyl-L-alanyl-D-gamma-glutamyl-meso-2-6-diaminopimelate + Ala-Ala => UDP-N-acetylmuramoyl-L-alanyl-D-glutamyl-6-carboxy-L-lysyl-D-alanyl- D-alanine + Phosphate + H+ + ADP  (cytosol)

7. LL-2,6-diaminoheptanedioate:2-oxoglutarate aminotransferase (rxn07441_c), EC 2.6.1.83
   2-Oxoglutarate + LL-2,6-Diaminopimelate => H2O + L-Glutamate + H+ + tetrahydrodipicolinate  (cytosol)
   Genes: 411470__SBML_DOT)SBML_DOT__peg_._3051